Cysteine Metabolism in an organism or community that the file does not name
Subsystem of ModelinRefCondition_adcobhex_c (bgoli/cbmpy-dev), a genome-scale metabolic model of an organism or community that the file does not name. It holds 6 reactions.
The model file names no subsystems; reactions are grouped by the subsystem or pathway that their identifiers have in BiGG, VMH, KEGG or MetaCyc, so a group may be only a fragment of its pathway.

1. adenylyl-sulfate kinase, EC 2.7.1.25
   ATP + Adenosine 5'-phosphosulfate -> ADP + H+ + 3'-Phosphoadenylyl sulfate  (cytosol)

2. phosphoadenylyl-sulfate reductase (thioredoxin), EC 1.8.4.8
   3'-Phosphoadenylyl sulfate + Reduced thioredoxin -> 2 H+ + Adenosine 3',5'-bisphosphate + Sulfite + Oxidized thioredoxin  (cytosol)

3. 3',5'-bisphosphate nucleotidase, EC 3.1.3.7, 3.1.3.97
   H2O + Adenosine 3',5'-bisphosphate -> Phosphate + AMP  (cytosol)

4. Alanyl aminopeptidase (cys-gly), EC 3.4.11.1, 3.4.11.2, 3.4.11.23
   Cys-Gly + H2O -> Glycine + L-Cysteine  (cytosol)

5. cysteine transaminase, EC 2.6.1.1, 2.6.1.3
   2-Oxoglutarate + L-Cysteine <-> L-Glutamate + Mercaptopyruvate  (cytosol)

6. cysteine synthase, EC 2.5.1.47, 2.5.1.65
   O-Acetyl-L-serine + Hydrogen sulfide -> H+ + Acetate + L-Cysteine  (cytosol)